TAURINE AND HYPOTAURINE METABOLISM in an organism or community that the file does not name
Subsystem of reduced_model_S13 (LewisLabUCSD/iCHO3K), a genome-scale metabolic model of an organism or community that the file does not name. It holds 5 reactions and 6 genes.

1. cysteinesulfinic acid oxidase
   o2 + 2 3-sulfino-l-alanine => 2 l-cysteate  (cytosol)

2. 3-Sulfoalanine carboxy-lyase, EC 4.1.1.15, 4.1.1.29
   H+ + l-cysteate => co2 + taurine c2h7no3s  (cytosol)
   Genes: Csad or Gad1

3. taurine transport (sodium symport) (cytosol to peroxisome)
   2 sodium [cytosol] + chloride [cytosol] + taurine c2h7no3s [cytosol] <=> 2 sodium [peroxisome] + chloride [peroxisome] + taurine c2h7no3s [peroxisome]
   Genes: Slc6a6

4. BiGGRxn36
   H+ + 3-sulfino-l-alanine <=> co2 + hypotaurine; 2-aminoethanesulfinic acid  (cytosol)
   Genes: Gadl1 or Gad1 or Gad2

5. Cysteamine dioxygenase, EC 1.13.11.19
   o2 + cysteamine => H+ + hypotaurine; 2-aminoethanesulfinic acid  (cytosol)
   Genes: LOC113833430